One subsystem of AGORA2 Escherichia coli BCE001 MS16, a genome-scale metabolic model of Escherichia coli BCE001 MS16, version 2.01: 1158 reactions (part 1 of 6).

- 1,5-Diaminopentane [extracellular space] <-> 1,5-Diaminopentane [periplasm]. 1,5-Diaminopentane diffusion extracellular to periplasm, no gene assigned.
- 1,5-Diaminopentane [cytosol] + H+ [periplasm] + L-lysine [periplasm] <-> 1,5-Diaminopentane [periplasm] + H+ [cytosol] + L-lysine [cytosol]. Lysine/Cadaverine antiporter, periplasmatic, no gene assigned.
- H+ [periplasm] + L-lysine [periplasm] <-> H+ [cytosol] + L-lysine [cytosol]. L-lysine reversible transport via proton symport, periplasmatic, no gene assigned.
- H+ [periplasm] + L-lysine [cytosol] -> H+ [cytosol] + L-lysine [periplasm]. L-lysine transport out via proton antiport (cytoplasm to extracellular), periplasmatic, no gene assigned.
- L-lysine [extracellular space] <-> L-lysine [periplasm]. L-lysine diffusion extracellular to periplasm, no gene assigned.
- 1,5-Diaminopentane [cytosol] -> 1,5-Diaminopentane [periplasm]. 1,5-Diaminopentane (cadaverine) export, periplasmatic, no gene assigned.
- 1-hydroxy S-ibuprofen-glucuronide [extracellular space] <-> 1-hydroxy S-ibuprofen-glucuronide [periplasm]. 1-hydroxy S-ibuprofen-glucuronide diffusion extracellular to periplasm, no gene assigned.
- 1-hydroxy S-ibuprofen-glucuronide [periplasm] + H+ [periplasm] -> 1-hydroxy S-ibuprofen-glucuronide [cytosol] + H+ [cytosol]. Glucuronate transport in via proton symport (in),1-hydroxy S-ibuprofen-glucuronide, periplasmatic, no gene assigned.
- 1-hydroxy S-ibuprofen [cytosol] -> 1-hydroxy S-ibuprofen [periplasm]. beta-glucuronidase reaction product export,1-hydroxy S-ibuprofen, periplasmatic, no gene assigned.
- 1-hydroxy S-ibuprofen [extracellular space] <-> 1-hydroxy S-ibuprofen [periplasm]. 1-hydroxy S-ibuprofen diffusion extracellular to periplasm, no gene assigned.
- 1-OH-midazolam-glucuronide [extracellular space] <-> 1-OH-midazolam-glucuronide [periplasm]. 1-OH-midazolam-glucuronide diffusion extracellular to periplasm, no gene assigned.
- 1-OH-midazolam-glucuronide [periplasm] + H+ [periplasm] -> 1-OH-midazolam-glucuronide [cytosol] + H+ [cytosol]. Glucuronate transport in via proton symport 1-OH-midazolam-glucuronide, periplasmatic, no gene assigned.
- 1-OH-midazolam [cytosol] -> 1-OH-midazolam [periplasm]. beta-glucuronidase reaction product export 1-OH-midazolam, periplasmatic, no gene assigned.
- 1-OH-midazolam [extracellular space] <-> 1-OH-midazolam [periplasm]. 1-OH-midazolam diffusion extracellular to periplasm, no gene assigned.
- 2-Dehydro-3-deoxy-D-gluconate [extracellular space] <-> 2-Dehydro-3-deoxy-D-gluconate [periplasm]. 2-Dehydro-3-deoxy-D-gluconate diffusion extracellular to periplasm, no gene assigned.
- 2-Dehydro-3-deoxy-D-gluconate [periplasm] + H+ [periplasm] <-> 2-Dehydro-3-deoxy-D-gluconate [cytosol] + H+ [cytosol]. 2-dehydro-3-deoxy-D-gluconate transport via proton symport, reversible, periplasmatic, no gene assigned.
- 2-Demethylmenaquinone 8 [extracellular space] <-> 2-Demethylmenaquinone 8 [periplasm]. 2-Demethylmenaquinone 8 diffusion extracellular to periplasm, no gene assigned.
- 2-Demethylmenaquinone 8 [periplasm] + ATP [cytosol] + H2O [cytosol] -> 2-Demethylmenaquinone 8 [cytosol] + ADP [cytosol] + H+ [cytosol] + phosphate [cytosol]. 2-Demethylmenaquinone 8 uptake via ABC transporter, periplasmatic, no gene assigned.
- 2-hydroxy-atorvastatin-acyl-glucuronide [extracellular space] <-> 2-hydroxy-atorvastatin-acyl-glucuronide [periplasm]. 2-hydroxy-atorvastatin-acyl-glucuronide diffusion extracellular to periplasm, no gene assigned.
- 2-hydroxy-atorvastatin-acyl-glucuronide [periplasm] + H+ [periplasm] -> 2-hydroxy-atorvastatin-acyl-glucuronide [cytosol] + H+ [cytosol]. Glucuronate transport in via proton symport 2-hydroxy-atorvastatin-acyl-glucuronide, periplasmatic, no gene assigned.
- 2-hydroxy-atorvastatin-acid / ortho-hydroxy-atorvastatin acid [cytosol] -> 2-hydroxy-atorvastatin-acid / ortho-hydroxy-atorvastatin acid [periplasm]. beta-glucuronidase reaction product export 2-hydroxy-atorvastatin-acid / ortho-hydroxy-atorvastatin acid, periplasmatic, no gene assigned.
- 2-hydroxy-atorvastatin-acid / ortho-hydroxy-atorvastatin acid [extracellular space] <-> 2-hydroxy-atorvastatin-acid / ortho-hydroxy-atorvastatin acid [periplasm]. 2-hydroxy-atorvastatin-acid / ortho-hydroxy-atorvastatin acid diffusion extracellular to periplasm, no gene assigned.
- 2-hydroxy-atorvastatin-lactone-glucuronide [extracellular space] <-> 2-hydroxy-atorvastatin-lactone-glucuronide [periplasm]. 2-hydroxy-atorvastatin-lactone-glucuronide diffusion extracellular to periplasm, no gene assigned.
- 2-hydroxy-atorvastatin-lactone-glucuronide [periplasm] + H+ [periplasm] -> 2-hydroxy-atorvastatin-lactone-glucuronide [cytosol] + H+ [cytosol]. Glucuronate transport in via proton symport 2-hydroxy-atorvastatin-lactone-glucuronide, periplasmatic, no gene assigned.
- 2-hydroxy-atorvastatin-lactone / ortho-hydroxy-atorvastatin lactone [cytosol] -> 2-hydroxy-atorvastatin-lactone / ortho-hydroxy-atorvastatin lactone [periplasm]. beta-glucuronidase reaction product export 2-hydroxy-atorvastatin-lactone / ortho-hydroxy-atorvastatin lactone, periplasmatic, no gene assigned.
- 2-hydroxy-atorvastatin-lactone / ortho-hydroxy-atorvastatin lactone [extracellular space] <-> 2-hydroxy-atorvastatin-lactone / ortho-hydroxy-atorvastatin lactone [periplasm]. 2-hydroxy-atorvastatin-lactone / ortho-hydroxy-atorvastatin lactone diffusion extracellular to periplasm, no gene assigned.
- 2-hydroxy S-ibuprofen-glucuronide [extracellular space] <-> 2-hydroxy S-ibuprofen-glucuronide [periplasm]. 2-hydroxy S-ibuprofen-glucuronide diffusion extracellular to periplasm, no gene assigned.
- 2-hydroxy S-ibuprofen-glucuronide [periplasm] + H+ [periplasm] -> 2-hydroxy S-ibuprofen-glucuronide [cytosol] + H+ [cytosol]. Glucuronate transport in via proton symport (in),2-hydroxy S-ibuprofen-glucuronide, periplasmatic, no gene assigned.
- 2-hydroxy-S-ibuprofen [cytosol] -> 2-hydroxy-S-ibuprofen [periplasm]. beta-glucuronidase reaction product export,2-hydroxy-S-ibuprofen, periplasmatic, no gene assigned.
- 2-hydroxy-S-ibuprofen [extracellular space] <-> 2-hydroxy-S-ibuprofen [periplasm]. 2-hydroxy-S-ibuprofen diffusion extracellular to periplasm, no gene assigned.
- 2-Hydroxyphenylacetate [extracellular space] <-> 2-Hydroxyphenylacetate [periplasm]. 2-Hydroxyphenylacetate diffusion extracellular to periplasm, no gene assigned.
- 2-Hydroxyphenylacetate [periplasm] + H+ [periplasm] <-> 2-Hydroxyphenylacetate [cytosol] + H+ [cytosol]. 2-Hydroxyphenylacetate transport in via proton symport reversible, periplasmatic, no gene assigned.
- 2-Oxobutanoate [extracellular space] <-> 2-Oxobutanoate [periplasm]. 2-Oxobutanoate diffusion extracellular to periplasm, no gene assigned.
- 2-Oxobutanoate [periplasm] + H+ [periplasm] <-> 2-Oxobutanoate [cytosol] + H+ [cytosol]. 2-Oxobutanoate transport via proton symport, reversible, periplasmatic, no gene assigned.
- 2-Hydroxy Carbamazepine Glucuronide [extracellular space] <-> 2-Hydroxy Carbamazepine Glucuronide [periplasm]. 2-Hydroxy Carbamazepine Glucuronide diffusion extracellular to periplasm, no gene assigned.
- 2-Hydroxy Carbamazepine Glucuronide [periplasm] + H+ [periplasm] -> 2-Hydroxy Carbamazepine Glucuronide [cytosol] + H+ [cytosol]. Glucuronate transport in via proton symport 2-Hydroxy Carbamazepine Glucuronide, periplasmatic, no gene assigned.
- 2-Hydroxycarbamazepine [cytosol] -> 2-Hydroxycarbamazepine [periplasm]. beta-glucuronidase reaction product export 2-Hydroxycarbamazepine, periplasmatic, no gene assigned.
- 2-Hydroxycarbamazepine [extracellular space] <-> 2-Hydroxycarbamazepine [periplasm]. 2-Hydroxycarbamazepine diffusion extracellular to periplasm, no gene assigned.
- 2-Hydroxymetronidazole Glucuronide [extracellular space] <-> 2-Hydroxymetronidazole Glucuronide [periplasm]. 2-Hydroxymetronidazole Glucuronide diffusion extracellular to periplasm, no gene assigned.
- 2-Hydroxymetronidazole Glucuronide [periplasm] + H+ [periplasm] -> 2-Hydroxymetronidazole Glucuronide [cytosol] + H+ [cytosol]. Glucuronate transport in via proton symport 2-Hydroxymetronidazole Glucuronide, periplasmatic, no gene assigned.
- 2-Hydroxymetronidazole [cytosol] -> 2-Hydroxymetronidazole [periplasm]. beta-glucuronidase reaction product export 2-Hydroxymetronidazole, periplasmatic, no gene assigned.
- 2-Hydroxymetronidazole [extracellular space] <-> 2-Hydroxymetronidazole [periplasm]. 2-Hydroxymetronidazole diffusion extracellular to periplasm, no gene assigned.
- (3,4-dihydroxyphenyl)acetate [extracellular space] <-> (3,4-dihydroxyphenyl)acetate [periplasm]. (3,4-dihydroxyphenyl)acetate diffusion extracellular to periplasm, no gene assigned.
- (3,4-dihydroxyphenyl)acetate [periplasm] + H+ [periplasm] <-> (3,4-dihydroxyphenyl)acetate [cytosol] + H+ [cytosol]. (3,4-dihydroxyphenyl)acetate transport in via proton symport reversible, periplasmatic, no gene assigned.
- L-dopa [extracellular space] <-> L-dopa [periplasm]. L-dopa diffusion extracellular to periplasm, no gene assigned.
- L-dopa [periplasm] + Dopamine [cytosol] <-> L-dopa [cytosol] + Dopamine [periplasm]. L-Dopa/Dopamine antiport, periplasmatic, no gene assigned.
- Dopamine [extracellular space] <-> Dopamine [periplasm]. Dopamine diffusion extracellular to periplasm, no gene assigned.
- 3-hydroxy S-ibuprofen-glucuronide [extracellular space] <-> 3-hydroxy S-ibuprofen-glucuronide [periplasm]. 3-hydroxy S-ibuprofen-glucuronide diffusion extracellular to periplasm, no gene assigned.
- 3-hydroxy S-ibuprofen-glucuronide [periplasm] + H+ [periplasm] -> 3-hydroxy S-ibuprofen-glucuronide [cytosol] + H+ [cytosol]. Glucuronate transport in via proton symport (in),3-hydroxy S-ibuprofen-glucuronide, periplasmatic, no gene assigned.
- 3-hydroxy S-ibuprofen [cytosol] -> 3-hydroxy S-ibuprofen [periplasm]. beta-glucuronidase reaction product export,3-hydroxy S-ibuprofen, periplasmatic, no gene assigned.
- 3-hydroxy S-ibuprofen [extracellular space] <-> 3-hydroxy S-ibuprofen [periplasm]. 3-hydroxy S-ibuprofen diffusion extracellular to periplasm, no gene assigned.
- 3-Hydroxyphenylacetate [extracellular space] <-> 3-Hydroxyphenylacetate [periplasm]. 3-Hydroxyphenylacetate diffusion extracellular to periplasm, no gene assigned.
- 3-Hydroxyphenylacetate [periplasm] + H+ [periplasm] <-> 3-Hydroxyphenylacetate [cytosol] + H+ [cytosol]. 3-Hydroxyphenylacetate transport in via proton symport reversible, periplasmatic, no gene assigned.
- 3-methoxy-acetaminophen [cytosol] -> 3-methoxy-acetaminophen [periplasm]. beta-glucuronidase reaction product export 3-methoxy-acetaminophen, periplasmatic, no gene assigned.
- 3-methoxy-acetaminophen [extracellular space] <-> 3-methoxy-acetaminophen [periplasm]. 3-methoxy-acetaminophen diffusion extracellular to periplasm, no gene assigned.
- 3-Hydroxy Carbamazepine Glucuronide [extracellular space] <-> 3-Hydroxy Carbamazepine Glucuronide [periplasm]. 3-Hydroxy Carbamazepine Glucuronide diffusion extracellular to periplasm, no gene assigned.
- 3-Hydroxy Carbamazepine Glucuronide [periplasm] + H+ [periplasm] -> 3-Hydroxy Carbamazepine Glucuronide [cytosol] + H+ [cytosol]. Glucuronate transport in via proton symport 3-Hydroxy Carbamazepine Glucuronide, periplasmatic, no gene assigned.
- 3-Hydroxycarbamazepine [cytosol] -> 3-Hydroxycarbamazepine [periplasm]. beta-glucuronidase reaction product export 3-Hydroxycarbamazepine, periplasmatic, no gene assigned.
- 3-Hydroxycarbamazepine [extracellular space] <-> 3-Hydroxycarbamazepine [periplasm]. 3-Hydroxycarbamazepine diffusion extracellular to periplasm, no gene assigned.
- 3-Hydroxydesloratadine Glucuronide [extracellular space] <-> 3-Hydroxydesloratadine Glucuronide [periplasm]. 3-Hydroxydesloratadine Glucuronide diffusion extracellular to periplasm, no gene assigned.
- 3-Hydroxydesloratadine Glucuronide [periplasm] + H+ [periplasm] -> 3-Hydroxydesloratadine Glucuronide [cytosol] + H+ [cytosol]. Glucuronate transport in via proton symport 3-Hydroxydesloratadine Glucuronide, periplasmatic, no gene assigned.
- 3-Hydroxydesloratadine [cytosol] -> 3-Hydroxydesloratadine [periplasm]. beta-glucuronidase reaction product export 3-Hydroxydesloratadine, periplasmatic, no gene assigned.
- 3-Hydroxydesloratadine [extracellular space] <-> 3-Hydroxydesloratadine [periplasm]. 3-Hydroxydesloratadine diffusion extracellular to periplasm, no gene assigned.
- 3-Hydroxy N-Desethylamiodarone Glucuronide (3-Hydroxy_MDEA_Glc) (M15) [extracellular space] <-> 3-Hydroxy N-Desethylamiodarone Glucuronide (3-Hydroxy_MDEA_Glc) (M15) [periplasm]. 3-Hydroxy N-Desethylamiodarone Glucuronide (3-Hydroxy_MDEA_Glc) (M15) diffusion extracellular to periplasm, no gene assigned.
- 3-Hydroxy N-Desethylamiodarone Glucuronide (3-Hydroxy_MDEA_Glc) (M15) [periplasm] + H+ [periplasm] -> 3-Hydroxy N-Desethylamiodarone Glucuronide (3-Hydroxy_MDEA_Glc) (M15) [cytosol] + H+ [cytosol]. Glucuronate transport in via proton symport 3-Hydroxy N-Desethylamiodarone Glucuronide (3-Hydroxy_MDEA_Glc) (M15), periplasmatic, no gene assigned.
- 3-Hydroxy N-Desethylamiodarone (3-Hydroxy_MDEA) (M8) [cytosol] -> 3-Hydroxy N-Desethylamiodarone (3-Hydroxy_MDEA) (M8) [periplasm]. beta-glucuronidase reaction product export 3-Hydroxy N-Desethylamiodarone (3-Hydroxy_MDEA) (M8), periplasmatic, no gene assigned.
- 3-Hydroxy N-Desethylamiodarone (3-Hydroxy_MDEA) (M8) [extracellular space] <-> 3-Hydroxy N-Desethylamiodarone (3-Hydroxy_MDEA) (M8) [periplasm]. 3-Hydroxy N-Desethylamiodarone (3-Hydroxy_MDEA) (M8) diffusion extracellular to periplasm, no gene assigned.
- 3-Hydroxymorphinan O-Glucuronide [extracellular space] <-> 3-Hydroxymorphinan O-Glucuronide [periplasm]. 3-Hydroxymorphinan O-Glucuronide diffusion extracellular to periplasm, no gene assigned.
- 3-Hydroxymorphinan O-Glucuronide [periplasm] + H+ [periplasm] -> 3-Hydroxymorphinan O-Glucuronide [cytosol] + H+ [cytosol]. Glucuronate transport in via proton symport 3-Hydroxymorphinan O-Glucuronide, periplasmatic, no gene assigned.
- 3-Hydroxymorphinan [cytosol] -> 3-Hydroxymorphinan [periplasm]. beta-glucuronidase reaction product export 3-Hydroxymorphinan, periplasmatic, no gene assigned.
- 3-Hydroxymorphinan [extracellular space] <-> 3-Hydroxymorphinan [periplasm]. 3-Hydroxymorphinan diffusion extracellular to periplasm, no gene assigned.
- 4-Aminobutanoate [extracellular space] <-> 4-Aminobutanoate [periplasm]. 4-Aminobutanoate diffusion extracellular to periplasm, no gene assigned.
- 4-Aminobutanoate [periplasm] + H+ [periplasm] -> 4-Aminobutanoate [cytosol] + H+ [cytosol]. 4-aminobutyrate reversible transport in via proton symport, irreversible, periplasmatic, no gene assigned.
- 4-Aminobutanoate [cytosol] + L-glutamate [periplasm] <-> 4-Aminobutanoate [periplasm] + L-glutamate [cytosol]. 4-aminobutyrate/glutamate antiport, periplasmatic, no gene assigned.
- 4-Aminobenzoate [extracellular space] <-> 4-Aminobenzoate [periplasm]. 4-Aminobenzoate diffusion extracellular to periplasm, no gene assigned.
- 4-Aminobenzoate [periplasm] + H+ [periplasm] -> 4-Aminobenzoate [cytosol] + H+ [cytosol]. 4-aminobenzoic acid transport via proton symport, periplasmatic, no gene assigned.
- 4-Dehydroxytempol 1-O-Glucuronide [extracellular space] <-> 4-Dehydroxytempol 1-O-Glucuronide [periplasm]. 4-Dehydroxytempol 1-O-Glucuronide diffusion extracellular to periplasm, no gene assigned.
- 4-Dehydroxytempol 1-O-Glucuronide [periplasm] + H+ [periplasm] -> 4-Dehydroxytempol 1-O-Glucuronide [cytosol] + H+ [cytosol]. Glucuronate transport in via proton symport 4-Dehydroxytempol 1-O-Glucuronide, periplasmatic, no gene assigned.
- 4-Dehydroxytempol [cytosol] -> 4-Dehydroxytempol [periplasm]. beta-glucuronidase reaction product export 4-Dehydroxytempol, periplasmatic, no gene assigned.
- 4-Dehydroxytempol [extracellular space] <-> 4-Dehydroxytempol [periplasm]. 4-Dehydroxytempol diffusion extracellular to periplasm, no gene assigned.
- 4-OH-midazolam-glucuronide [extracellular space] <-> 4-OH-midazolam-glucuronide [periplasm]. 4-OH-midazolam-glucuronide diffusion extracellular to periplasm, no gene assigned.
- 4-OH-midazolam-glucuronide [periplasm] + H+ [periplasm] -> 4-OH-midazolam-glucuronide [cytosol] + H+ [cytosol]. Glucuronate transport in via proton symport 4-OH-midazolam-glucuronide, periplasmatic, no gene assigned.
- (4-hydroxyphenyl)acetaldehyde [extracellular space] <-> (4-hydroxyphenyl)acetaldehyde [periplasm]. (4-hydroxyphenyl)acetaldehyde diffusion extracellular to periplasm, no gene assigned.
- (4-hydroxyphenyl)acetaldehyde [periplasm] + H+ [periplasm] <-> (4-hydroxyphenyl)acetaldehyde [cytosol] + H+ [cytosol]. (4-hydroxyphenyl)acetaldehyde transport in via proton symport reversible, periplasmatic, no gene assigned.
- 4-OH-midazolam [cytosol] -> 4-OH-midazolam [periplasm]. beta-glucuronidase reaction product export 4-OH-midazolam, periplasmatic, no gene assigned.
- 4-OH-midazolam [extracellular space] <-> 4-OH-midazolam [periplasm]. 4-OH-midazolam diffusion extracellular to periplasm, no gene assigned.
- 4-Hydroxydiclofenac Glucuronide [extracellular space] <-> 4-Hydroxydiclofenac Glucuronide [periplasm]. 4-Hydroxydiclofenac Glucuronide diffusion extracellular to periplasm, no gene assigned.
- 4-Hydroxydiclofenac Glucuronide [periplasm] + H+ [periplasm] -> 4-Hydroxydiclofenac Glucuronide [cytosol] + H+ [cytosol]. Glucuronate transport in via proton symport 4-Hydroxydiclofenac Glucuronide, periplasmatic, no gene assigned.
- 4-Hydroxydiclofenac [cytosol] -> 4-Hydroxydiclofenac [periplasm]. beta-glucuronidase reaction product export 4-Hydroxydiclofenac, periplasmatic, no gene assigned.
- 4-Hydroxydiclofenac [extracellular space] <-> 4-Hydroxydiclofenac [periplasm]. 4-Hydroxydiclofenac diffusion extracellular to periplasm, no gene assigned.
- 4-Hydroxybenzyl Ketoprofen Glucuronide [extracellular space] <-> 4-Hydroxybenzyl Ketoprofen Glucuronide [periplasm]. 4-Hydroxybenzyl Ketoprofen Glucuronide diffusion extracellular to periplasm, no gene assigned.
- 4-Hydroxybenzyl Ketoprofen Glucuronide [periplasm] + H+ [periplasm] -> 4-Hydroxybenzyl Ketoprofen Glucuronide [cytosol] + H+ [cytosol]. Glucuronate transport in via proton symport 4-Hydroxybenzyl Ketoprofen Glucuronide, periplasmatic, no gene assigned.
- 4-Hydroxybenzyl Ketoprofen [cytosol] -> 4-Hydroxybenzyl Ketoprofen [periplasm]. beta-glucuronidase reaction product export 4-Hydroxybenzyl Ketoprofen, periplasmatic, no gene assigned.
- 4-Hydroxybenzyl Ketoprofen [extracellular space] <-> 4-Hydroxybenzyl Ketoprofen [periplasm]. 4-Hydroxybenzyl Ketoprofen diffusion extracellular to periplasm, no gene assigned.
- 4-Hydroxy Levamisole Glucuronide [extracellular space] <-> 4-Hydroxy Levamisole Glucuronide [periplasm]. 4-Hydroxy Levamisole Glucuronide diffusion extracellular to periplasm, no gene assigned.
- 4-Hydroxy Levamisole Glucuronide [periplasm] + H+ [periplasm] -> 4-Hydroxy Levamisole Glucuronide [cytosol] + H+ [cytosol]. Glucuronate transport in via proton symport 4-Hydroxy Levamisole Glucuronide, periplasmatic, no gene assigned.
- 4-Hydroxy Levamisole (M1) [cytosol] -> 4-Hydroxy Levamisole (M1) [periplasm]. beta-glucuronidase reaction product export 4-Hydroxy Levamisole (M1), periplasmatic, no gene assigned.
- 4-Hydroxy Levamisole (M1) [extracellular space] <-> 4-Hydroxy Levamisole (M1) [periplasm]. 4-Hydroxy Levamisole (M1) diffusion extracellular to periplasm, no gene assigned.
- 4-Hydroxymethamphetamine Glucuronide [extracellular space] <-> 4-Hydroxymethamphetamine Glucuronide [periplasm]. 4-Hydroxymethamphetamine Glucuronide diffusion extracellular to periplasm, no gene assigned.
- 4-Hydroxymethamphetamine Glucuronide [periplasm] + H+ [periplasm] -> 4-Hydroxymethamphetamine Glucuronide [cytosol] + H+ [cytosol]. Glucuronate transport in via proton symport 4-Hydroxymethamphetamine Glucuronide, periplasmatic, no gene assigned.
- 4-Hydroxymethamphetamine [cytosol] -> 4-Hydroxymethamphetamine [periplasm]. beta-glucuronidase reaction product export 4-Hydroxymethamphetamine, periplasmatic, no gene assigned.
- 4-Hydroxymethamphetamine [extracellular space] <-> 4-Hydroxymethamphetamine [periplasm]. 4-Hydroxymethamphetamine diffusion extracellular to periplasm, no gene assigned.
- 4-Hydroxypropranolol Glucuronide [extracellular space] <-> 4-Hydroxypropranolol Glucuronide [periplasm]. 4-Hydroxypropranolol Glucuronide diffusion extracellular to periplasm, no gene assigned.
- 4-Hydroxypropranolol Glucuronide [periplasm] + H+ [periplasm] -> 4-Hydroxypropranolol Glucuronide [cytosol] + H+ [cytosol]. Glucuronate transport in via proton symport 4-Hydroxypropranolol Glucuronide, periplasmatic, no gene assigned.
- 4-Hydroxypropanolol [cytosol] -> 4-Hydroxypropanolol [periplasm]. beta-glucuronidase reaction product export 4-Hydroxypropanolol, periplasmatic, no gene assigned.
- 4-Hydroxypropanolol [extracellular space] <-> 4-Hydroxypropanolol [periplasm]. 4-Hydroxypropanolol diffusion extracellular to periplasm, no gene assigned.
- 4-Hydroxy Triazolam Glucuronide [extracellular space] <-> 4-Hydroxy Triazolam Glucuronide [periplasm]. 4-Hydroxy Triazolam Glucuronide diffusion extracellular to periplasm, no gene assigned.
- 4-Hydroxy Triazolam Glucuronide [periplasm] + H+ [periplasm] -> 4-Hydroxy Triazolam Glucuronide [cytosol] + H+ [cytosol]. Glucuronate transport in via proton symport 4-Hydroxy Triazolam Glucuronide, periplasmatic, no gene assigned.
- 4-Hydroxytriazolam [cytosol] -> 4-Hydroxytriazolam [periplasm]. beta-glucuronidase reaction product export 4-Hydroxytriazolam, periplasmatic, no gene assigned.
- 4-Hydroxytriazolam [extracellular space] <-> 4-Hydroxytriazolam [periplasm]. 4-Hydroxytriazolam diffusion extracellular to periplasm, no gene assigned.
- 4-Hydroxyvoriconazole Glucuronide [extracellular space] <-> 4-Hydroxyvoriconazole Glucuronide [periplasm]. 4-Hydroxyvoriconazole Glucuronide diffusion extracellular to periplasm, no gene assigned.
- 4-Hydroxyvoriconazole Glucuronide [periplasm] + H+ [periplasm] -> 4-Hydroxyvoriconazole Glucuronide [cytosol] + H+ [cytosol]. Glucuronate transport in via proton symport 4-Hydroxyvoriconazole Glucuronide, periplasmatic, no gene assigned.
- 4-Hydroxyvoriconazole [cytosol] -> 4-Hydroxyvoriconazole [periplasm]. beta-glucuronidase reaction product export 4-Hydroxyvoriconazole, periplasmatic, no gene assigned.
- 4-Hydroxyvoriconazole [extracellular space] <-> 4-Hydroxyvoriconazole [periplasm]. 4-Hydroxyvoriconazole diffusion extracellular to periplasm, no gene assigned.
- 5-Aminosalicylic Acid (Mesalamine) [extracellular space] <-> 5-Aminosalicylic Acid (Mesalamine) [periplasm]. 5-aminosalicylic acid (Mesalamine) diffusion extracellular to periplasm, no gene assigned.
- 5-Aminosalicylic Acid (Mesalamine) [periplasm] <-> 5-Aminosalicylic Acid (Mesalamine) [cytosol]. 5-aminosalicylic acid permease, periplasmatic, no gene assigned.
- 5-Fluorouracil [extracellular space] <-> 5-Fluorouracil [periplasm]. 5-Fluorouracil diffusion extracellular to periplasm, no gene assigned.
- 5-Fluorouracil [periplasm] <-> 5-Fluorouracil [cytosol]. 5-Fluorouracil transport via Faciliated Diffusion, periplasmatic, no gene assigned.
- 5-Methyltetrahydrofolate [extracellular space] <-> 5-Methyltetrahydrofolate [periplasm]. 5-Methyltetrahydrofolate diffusion extracellular to periplasm, no gene assigned.
- 5-hydroxy-fluvastatin-glucuronide [extracellular space] <-> 5-hydroxy-fluvastatin-glucuronide [periplasm]. 5-hydroxy-fluvastatin-glucuronide diffusion extracellular to periplasm, no gene assigned.
- 5-hydroxy-fluvastatin-glucuronide [periplasm] + H+ [periplasm] -> 5-hydroxy-fluvastatin-glucuronide [cytosol] + H+ [cytosol]. Glucuronate transport in via proton symport 5-hydroxy-fluvastatin-glucuronide, periplasmatic, no gene assigned.
- 5-hydroxy-fluvastatin [cytosol] -> 5-hydroxy-fluvastatin [periplasm]. beta-glucuronidase reaction product export 5-hydroxy-fluvastatin, periplasmatic, no gene assigned.
- 5-hydroxy-fluvastatin [extracellular space] <-> 5-hydroxy-fluvastatin [periplasm]. 5-hydroxy-fluvastatin diffusion extracellular to periplasm, no gene assigned.
- 5-Hydroxy-Sulfapyridine-O-Glucuronide [extracellular space] <-> 5-Hydroxy-Sulfapyridine-O-Glucuronide [periplasm]. 5-Hydroxy-Sulfapyridine-O-Glucuronide diffusion extracellular to periplasm, no gene assigned.
- 5-Hydroxy-Sulfapyridine-O-Glucuronide [periplasm] + H+ [periplasm] -> 5-Hydroxy-Sulfapyridine-O-Glucuronide [cytosol] + H+ [cytosol]. Glucuronate transport in via proton symport 5-Hydroxy-Sulfapyridine-O-Glucuronide, periplasmatic, no gene assigned.
- 5-Hydroxy-Sulfapyridine [cytosol] -> 5-Hydroxy-Sulfapyridine [periplasm]. beta-glucuronidase reaction product export 5-Hydroxy-Sulfapyridine, periplasmatic, no gene assigned.
- 5-Hydroxy-Sulfapyridine [extracellular space] <-> 5-Hydroxy-Sulfapyridine [periplasm]. 5-Hydroxy-Sulfapyridine diffusion extracellular to periplasm, no gene assigned.
- 6-beta-OH-gliclazide-glucuronide [extracellular space] <-> 6-beta-OH-gliclazide-glucuronide [periplasm]. 6-beta-OH-gliclazide-glucuronide diffusion extracellular to periplasm, no gene assigned.
- 6-beta-OH-gliclazide-glucuronide [periplasm] + H+ [periplasm] -> 6-beta-OH-gliclazide-glucuronide [cytosol] + H+ [cytosol]. Glucuronate transport in via proton symport 6-beta-OH-gliclazide-glucuronide, periplasmatic, no gene assigned.
- 6-beta-OH-gliclazide [cytosol] -> 6-beta-OH-gliclazide [periplasm]. beta-glucuronidase reaction product export 6-beta-OH-gliclazide, periplasmatic, no gene assigned.
- 6-beta-OH-gliclazide [extracellular space] <-> 6-beta-OH-gliclazide [periplasm]. 6-beta-OH-gliclazide diffusion extracellular to periplasm, no gene assigned.
- 6-hydroxy-fluvastatin-glucuronide [extracellular space] <-> 6-hydroxy-fluvastatin-glucuronide [periplasm]. 6-hydroxy-fluvastatin-glucuronide diffusion extracellular to periplasm, no gene assigned.
- 6-hydroxy-fluvastatin-glucuronide [periplasm] + H+ [periplasm] -> 6-hydroxy-fluvastatin-glucuronide [cytosol] + H+ [cytosol]. Glucuronate transport in via proton symport 6-hydroxy-fluvastatin-glucuronide, periplasmatic, no gene assigned.
- 6-hydroxy-fluvastatin [cytosol] -> 6-hydroxy-fluvastatin [periplasm]. beta-glucuronidase reaction product export 6-hydroxy-fluvastatin, periplasmatic, no gene assigned.
- 6-hydroxy-fluvastatin [extracellular space] <-> 6-hydroxy-fluvastatin [periplasm]. 6-hydroxy-fluvastatin diffusion extracellular to periplasm, no gene assigned.
- 7-Aminoclonazepam [extracellular space] <-> 7-Aminoclonazepam [periplasm]. 7-Aminoclonazepam diffusion extracellular to periplasm, no gene assigned.
- 7-beta-OH-gliclazide-glucuronide [extracellular space] <-> 7-beta-OH-gliclazide-glucuronide [periplasm]. 7-beta-OH-gliclazide-glucuronide diffusion extracellular to periplasm, no gene assigned.
- 7-beta-OH-gliclazide-glucuronide [periplasm] + H+ [periplasm] -> 7-beta-OH-gliclazide-glucuronide [cytosol] + H+ [cytosol]. Glucuronate transport in via proton symport (in),7-beta-OH-gliclazide-glucuronide, periplasmatic, no gene assigned.
- 7-beta-OH-gliclazide [cytosol] -> 7-beta-OH-gliclazide [periplasm]. beta-glucuronidase reaction product export,7-beta-OH-gliclazide, periplasmatic, no gene assigned.
- 7-beta-OH-gliclazide [extracellular space] <-> 7-beta-OH-gliclazide [periplasm]. 7-beta-OH-gliclazide diffusion extracellular to periplasm, no gene assigned.
- 7-Dehydrochenodeoxycholate [extracellular space] <-> 7-Dehydrochenodeoxycholate [periplasm]. 7-Dehydrochenodeoxycholate diffusion extracellular to periplasm, no gene assigned.
- 3alpha,12alpha-Dihydroxy-7-oxo-5beta-cholanate [extracellular space] <-> 3alpha,12alpha-Dihydroxy-7-oxo-5beta-cholanate [periplasm]. 3alpha,12alpha-Dihydroxy-7-oxo-5beta-cholanate diffusion extracellular to periplasm, no gene assigned.
- 3alpha,12alpha-Dihydroxy-7-oxo-5beta-cholanate [periplasm] + H+ [periplasm] <-> 3alpha,12alpha-Dihydroxy-7-oxo-5beta-cholanate [cytosol] + H+ [cytosol]. Bile acid transport, 7-Dehydrocholate, periplasmatic, no gene assigned.
- 7-hydroxy-Efavirenz Glucuronide [extracellular space] <-> 7-hydroxy-Efavirenz Glucuronide [periplasm]. 7-hydroxy-Efavirenz Glucuronide diffusion extracellular to periplasm, no gene assigned.
- 7-hydroxy-Efavirenz Glucuronide [periplasm] + H+ [periplasm] -> 7-hydroxy-Efavirenz Glucuronide [cytosol] + H+ [cytosol]. Glucuronate transport in via proton symport 7-hydroxy-Efavirenz Glucuronide, periplasmatic, no gene assigned.
- 7-hydroxy-Efavirenz [cytosol] -> 7-hydroxy-Efavirenz [periplasm]. beta-glucuronidase reaction product export 7-hydroxy-Efavirenz, periplasmatic, no gene assigned.
- 7-hydroxy-Efavirenz [extracellular space] <-> 7-hydroxy-Efavirenz [periplasm]. 7-hydroxy-Efavirenz diffusion extracellular to periplasm, no gene assigned.
- 8,14-Dihydroxyefavirenz Glucuronide [extracellular space] <-> 8,14-Dihydroxyefavirenz Glucuronide [periplasm]. 8,14-Dihydroxyefavirenz Glucuronide diffusion extracellular to periplasm, no gene assigned.
- 8,14-Dihydroxyefavirenz Glucuronide [periplasm] + H+ [periplasm] -> 8,14-Dihydroxyefavirenz Glucuronide [cytosol] + H+ [cytosol]. Glucuronate transport in via proton symport 8 14-Dihydroxyefavirenz Glucuronide, periplasmatic, no gene assigned.
- 8,14-Dihydroxyefavirenz [cytosol] -> 8,14-Dihydroxyefavirenz [periplasm]. beta-glucuronidase reaction product export 8 14-Dihydroxyefavirenz, periplasmatic, no gene assigned.
- 8,14-Dihydroxyefavirenz [extracellular space] <-> 8,14-Dihydroxyefavirenz [periplasm]. 8,14-Dihydroxyefavirenz diffusion extracellular to periplasm, no gene assigned.
- 8-hydroxy-Efavirenz Glucuronide [extracellular space] <-> 8-hydroxy-Efavirenz Glucuronide [periplasm]. 8-hydroxy-Efavirenz Glucuronide diffusion extracellular to periplasm, no gene assigned.
- 8-hydroxy-Efavirenz Glucuronide [periplasm] + H+ [periplasm] -> 8-hydroxy-Efavirenz Glucuronide [cytosol] + H+ [cytosol]. Glucuronate transport in via proton symport 8-hydroxy-Efavirenz Glucuronide, periplasmatic, no gene assigned.
- 8-hydroxy-Efavirenz [cytosol] -> 8-hydroxy-Efavirenz [periplasm]. beta-glucuronidase reaction product export 8-hydroxy-Efavirenz, periplasmatic, no gene assigned.
- 8-hydroxy-Efavirenz [extracellular space] <-> 8-hydroxy-Efavirenz [periplasm]. 8-hydroxy-Efavirenz diffusion extracellular to periplasm, no gene assigned.
- N-Acetyl-5-Aminosalicylic Acid [cytosol] <-> N-Acetyl-5-Aminosalicylic Acid [periplasm]. N-Acetyl-5-Aminosalicylic Acid permease, periplasmatic, no gene assigned.
- N-Acetyl-5-Aminosalicylic Acid [extracellular space] <-> N-Acetyl-5-Aminosalicylic Acid [periplasm]. N-Acetyl-5-Aminosalicylic Acid diffusion extracellular to periplasm, no gene assigned.
- Acetaldehyde [extracellular space] <-> Acetaldehyde [periplasm]. acetaldehyde diffusion extracellular to periplasm, no gene assigned.
- Acetaldehyde [periplasm] <-> Acetaldehyde [cytosol]. Acetaldehyde Reversible Transport, periplasmatic, no gene assigned.
- N-acetyl-D-glucosamine [extracellular space] <-> N-acetyl-D-glucosamine [periplasm]. N-acetyl-D-glucosamine diffusion extracellular to periplasm, no gene assigned.
- N-acetyl-D-glucosamine [periplasm] + Phosphoenolpyruvate [cytosol] -> N-acetyl-D-glucosamine 6-phosphate(2-) [cytosol] + Pyruvate [cytosol]. N-Acetyl-D-glucosamine transport via PEP:Pyr PTS, periplasmatic, no gene assigned.
- N-Acetylisoniazid [cytosol] <-> N-Acetylisoniazid [periplasm]. N-Acetylisoniazid permease, periplasmatic, no gene assigned.
- N-Acetylisoniazid [extracellular space] <-> N-Acetylisoniazid [periplasm]. N-Acetylisoniazid diffusion extracellular to periplasm, no gene assigned.
- Acetaminophen glucuronide [extracellular space] <-> Acetaminophen glucuronide [periplasm]. Acetaminophen glucuronide diffusion extracellular to periplasm, no gene assigned.
- Acetaminophen glucuronide [periplasm] + H+ [periplasm] -> Acetaminophen glucuronide [cytosol] + H+ [cytosol]. Glucuronate transport in via proton symport Acetaminophen glucuronide, periplasmatic, no gene assigned.
- Acetaminophen Glucuronide [extracellular space] <-> Acetaminophen Glucuronide [periplasm]. Acetaminophen Glucuronide diffusion extracellular to periplasm, no gene assigned.
- Acetaminophen Glucuronide [periplasm] + H+ [periplasm] -> Acetaminophen Glucuronide [cytosol] + H+ [cytosol]. Glucuronate transport in via proton symport Acetaminophen Glucuronide, periplasmatic, no gene assigned.
- acetaminophen/ paracetamol [cytosol] -> acetaminophen/ paracetamol [periplasm]. beta-glucuronidase reaction product export Acetaminophen, periplasmatic, no gene assigned.
- acetaminophen/ paracetamol [extracellular space] <-> acetaminophen/ paracetamol [periplasm]. acetaminophen/ paracetamol diffusion extracellular to periplasm, no gene assigned.
- Acetyl 4-Aminobenzoylglycine Glucuronide [extracellular space] <-> Acetyl 4-Aminobenzoylglycine Glucuronide [periplasm]. Acetyl 4-Aminobenzoylglycine Glucuronide diffusion extracellular to periplasm, no gene assigned.
- Acetyl 4-Aminobenzoylglycine Glucuronide [periplasm] + H+ [periplasm] -> Acetyl 4-Aminobenzoylglycine Glucuronide [cytosol] + H+ [cytosol]. Glucuronate transport in via proton symport Acetyl 4-Aminobenzoylglycine Glucuronide, periplasmatic, no gene assigned.
- Acetyl 4-Aminobenzoylglycine [cytosol] -> Acetyl 4-Aminobenzoylglycine [periplasm]. beta-glucuronidase reaction product export Acetyl 4-Aminobenzoylglycine, periplasmatic, no gene assigned.
- Acetyl 4-Aminobenzoylglycine [extracellular space] <-> Acetyl 4-Aminobenzoylglycine [periplasm]. Acetyl 4-Aminobenzoylglycine diffusion extracellular to periplasm, no gene assigned.
- Acetate [extracellular space] <-> Acetate [periplasm]. acetate diffusion extracellular to periplasm, no gene assigned.
- Acetate [periplasm] <-> Acetate [cytosol]. acetate transporter, periplasmatic, no gene assigned.
- Adenosine [extracellular space] <-> Adenosine [periplasm]. Adenosine diffusion extracellular to periplasm, no gene assigned.
- Adenosine [periplasm] + H+ [periplasm] <-> Adenosine [cytosol] + H+ [cytosol]. Adenosine Transport Cnt3, periplasmatic, no gene assigned.
- Adenosylcobalamin [extracellular space] <-> Adenosylcobalamin [periplasm]. Adenosylcobalamin diffusion extracellular to periplasm, no gene assigned.

Subsystem: Transport, periplasmatic